Pantothenate and CoA biosynthesis in Gardnerella vaginalis
Subsystem of 2702.523 (emmamglass/bacterialvaginosis_interactions), a genome-scale metabolic model of Gardnerella vaginalis. It holds 9 reactions and 7 genes.
The model file names no subsystems; reactions are grouped by the subsystem or pathway that their identifiers have in BiGG, VMH, KEGG or MetaCyc, so a group may be only a fragment of its pathway.
Gene identifiers with a prefix, such as gvh:HMPREF9231_0081, appear to be sequence matches in KEGG and can belong to other species.

- Pantoate + NADP <-> 2-Dehydropantoate + NADPH + H+ in the cytosol. (R)-Pantoate:NADP+ 2-oxidoreductase (EC 1.1.1.169), encoded by gvh:HMPREF9231_0081.
- 2 Pyruvate + H+ -> ALCTT + CO2 in the cytosol. Acetolactate Synthase (EC 2.2.1.6), encoded by gvg:HMPREF0421_20896.
- apo-ACP + CoA <-> ACP + Adenosine 3-5-bisphosphate in the cytosol. CoA:apo-[acyl-carrier-protein] pantetheinephosphotransferase (EC 2.7.8.-, 2.7.8.7), encoded by gvh:HMPREF9231_0309.
- Pantetheine + ATP <-> Phosphopantetheine + ADP + H+ in the cytosol. ATP:pantothenate 4'-phosphotransferase (EC 2.7.1.33, 2.7.1.34), encoded by gvh:HMPREF9231_0649.
- Phosphopantetheine + ATP -> PPi + Dephospho-CoA in the cytosol. Pantetheine-Phosphate Adenylyltransferase (EC 2.7.7.3), encoded by gvh:HMPREF9231_0402.
- Dephospho-CoA + ATP -> ADP + CoA + H+ in the cytosol. Dephospho-Coa Kinase (EC 2.7.1.24), encoded by gvh:HMPREF9231_0594 or gva:HMPREF0424_0605.
- N-Pantothenoylcysteine + ATP <-> (R)-4'-Phosphopantothenoyl-L-cysteine + ADP + H+ in the cytosol. ATP:pantothenate 4'-phosphotransferase (EC 2.7.1.33), encoded by gvh:HMPREF9231_0649.
- H2O + Pantetheine <-> PAN + Cysteamine in the cytosol. (R)-pantetheine amidohydrolase (EC 3.5.1.92), no gene assigned.
- PAN + ATP <-> 4-phosphopantothenate + ADP + H+ in the cytosol. ATP:pantothenate 4'-phosphotransferase (EC 2.7.1.33), encoded by gvh:HMPREF9231_0649.